AGORA2 Clostridium hathewayi WAL 18680: Lipopolysaccharide biosynthesis
Organism: Clostridium hathewayi WAL 18680
4 reactions and 6 genes.

1. Glucosyltransferase IV, reversible (GLCTR4r), EC 2.4.1.-
   phosphate + Sucrose <-> D-Fructose + D-Glucose 1-phosphate  (cytosol)
   Genes: HMPREF9473_RS00785

2. D-glycero-D-manno-heptose 1,7-bisphosphate phosphatase (GMHEPPA), EC 3.1.3.82, 3.1.3.83
   D-Glycero-D-manno-heptose 1,7-bisphosphate + H2O -> D-Glycero-D-manno-heptose 1-phosphate + phosphate  (cytosol)
   Genes: HMPREF9473_RS02725

3. 3-deoxy-manno-octulosonate cytidylyltransferase (KDOCT2), EC 2.7.7.38
   CTP + 3-Deoxy-D-manno-2-octulosonate -> CMP-3-deoxy-D-manno-octulosonate + Diphosphate  (cytosol)
   Genes: HMPREF9473_RS11640 or WP_006780308.1

4. dTDP-4-dehydrorhamnose reductase, reversible (TDPDRRr), EC 1.1.1.133
   dTDP-4-dehydro-6-deoxy-L-mannose(2-) + H+ + NADPH <-> dTDP-L-rhamnose + NADP+  (cytosol)
   Genes: (HMPREF9473_RS17100 or HMPREF9473_RS20030) or (HMPREF9473_RS20030 or HMPREF9473_RS17100)

Genes: HMPREF9473_RS00785, HMPREF9473_RS02725, HMPREF9473_RS11640, WP_006780308.1, HMPREF9473_RS17100, HMPREF9473_RS20030